Path2Models BMID000000141851: Reactions with no subsystem (part 4 of 4)
Organism: Opitutus terrae (strain DSM 11246 / PB90-1)
554 reactions and 590 genes.

430. MNXR20123_i, EC 3.2.1.22
   H2O + beta-melibiose <-> beta-D-glucose + alpha-D-galactose  (intracellular)
   Genes: MetaCyc_GHBR_2348_MONOMER or MetaCyc_GHBR_3281_MONOMER

431. cellobiose glucohydrolase (MNXR10073_i), EC 3.2.1.108, 3.2.1.21, 3.2.1.74
   2 beta-D-glucose <-> beta-cellobiose + H2O  (intracellular)
   Genes: MetaCyc_GHBR_2236_MONOMER or MetaCyc_GHBR_3280_MONOMER

432. MNXR23025_i, EC 3.2.1.21
   H2O + cis-beta-D-glucosyl-2-hydroxycinnamate <-> beta-D-glucose + cis-2-coumarate  (intracellular)
   Genes: MetaCyc_GHBR_2236_MONOMER or MetaCyc_GHBR_3280_MONOMER

433. MNXR20373_i, EC 2.7.1.6
   H(+) + alpha-D-galactose 1-phosphate(2-) + ADP <-> ATP + alpha-D-galactose  (intracellular)
   Genes: MetaCyc_GHBR_506_MONOMER

434. MNXR21524_i, EC 3.2.1.22
   stachyose + H2O <-> alpha-D-galactose + raffinose  (intracellular)
   Genes: MetaCyc_GHBR_2348_MONOMER or MetaCyc_GHBR_3281_MONOMER

435. MNXR62547_i, EC 3.2.1.22
   A + alpha-D-galactose <-> H2O + alpha-D-galactoside  (intracellular)
   Genes: MetaCyc_GHBR_2348_MONOMER or MetaCyc_GHBR_3281_MONOMER

436. MNXR8754_i, EC 5.1.3.3, 5.1.3.-
   beta-D-galactose <-> alpha-D-galactose  (intracellular)
   Genes: MetaCyc_GHBR_1693_MONOMER or MetaCyc_GHBR_1417_MONOMER

437. MNXR22116_i, EC 3.2.1.23
   H2O + XXLG xyloglucan oligosaccharide <-> beta-D-galactose + XXXG xyloglucan oligosaccharide  (intracellular)
   Genes: MetaCyc_GHBR_1394_MONOMER or MetaCyc_GHBR_2255_MONOMER or MetaCyc_GHBR_2983_MONOMER

438. MNXR61701_i, EC 3.2.1.23
   H2O + a beta-D-galactoside <-> beta-D-galactose + a non galactosylated galactose acceptor  (intracellular)
   Genes: MetaCyc_GHBR_1394_MONOMER or MetaCyc_GHBR_2255_MONOMER or MetaCyc_GHBR_2983_MONOMER

439. MNXR22117_i, EC 3.2.1.23
   H2O + XLXG xyloglucan oligosaccharide <-> beta-D-galactose + XXXG xyloglucan oligosaccharide  (intracellular)
   Genes: MetaCyc_GHBR_1394_MONOMER or MetaCyc_GHBR_2255_MONOMER or MetaCyc_GHBR_2983_MONOMER

440. MNXR22118_i, EC 3.2.1.23
   2 H2O + XLLG xyloglucan oligosaccharide <-> 2 beta-D-galactose + XXXG xyloglucan oligosaccharide  (intracellular)
   Genes: MetaCyc_GHBR_1394_MONOMER or MetaCyc_GHBR_2255_MONOMER or MetaCyc_GHBR_2983_MONOMER

441. MNXR20571_i, EC 5.1.3.8
   an N-acyl-D-mannosamine <-> an N-acyl-D-glucosamine  (intracellular)
   Genes: MetaCyc_GHBR_2356_MONOMER or MetaCyc_GHBR_2796_MONOMER

442. MNXR61924_i, EC 5.3.1.3
   D-lyxose <-> D-ribulose  (intracellular)
   Genes: MetaCyc_GHBR_3379_MONOMER

443. MNXR19561_i, EC 2.7.10.1, 2.7.10.2
   H(+) + ADP + a protein-L-tyrosine phosphate <-> ATP + a [protein]-L-tyrosine  (intracellular)
   Genes: MetaCyc_GHBR_1628_MONOMER or MetaCyc_GHBR_2148_MONOMER or MetaCyc_GHBR_3304_MONOMER or MetaCyc_GHBR_3939_MONOMER

444. MNXR20666_i, EC 3.1.3.48
   H2O + a protein-L-tyrosine phosphate <-> a [protein]-L-tyrosine + phosphate  (intracellular)
   Genes: MetaCyc_GHBR_3736_MONOMER or MetaCyc_GHBR_4093_MONOMER

445. MNXR62606_i, EC 3.1.1.29
   H2O + Asn-tRNA(Asn) <-> 2 H(+) + L-asparagine zwitterion + tRNA(Asn)  (intracellular)
   Genes: MetaCyc_GHBR_2333_MONOMER

446. MNXR62348_i, EC 3.4.16.4
   a peptidoglycan dimer (meso-diaminopimelate containing) + 2 H2O <-> a peptidoglycan with D,D cross-links (meso-diaminopimelate containing) + 2 D-alanine zwitterion + Undecaprenyl diphosphate  (intracellular)
   Genes: MetaCyc_GHBR_2751_MONOMER

447. MNXR19851_i, EC 3.4.16.4
   D-alanine zwitterion + a N-acetylglucosamine--N-acetylmuramyl-(tetrapeptide) pyrophosphoryl-undecaprenol <-> a lipid II + H2O  (intracellular)
   Genes: MetaCyc_GHBR_2751_MONOMER

448. MNXR62358_i, EC 3.4.16.4
   H(+) + a peptidoglycan with D,D cross-link (E. faecium) + 4 D-alanine zwitterion + Undecaprenyl diphosphate <-> 2 a peptidoglycan dimer (E. faeciums) + 3 H2O  (intracellular)
   Genes: MetaCyc_GHBR_2751_MONOMER

449. MNXR62357_i, EC 2.4.1.129
   H(+) + a peptidoglycan dimer (E. faeciums) + Undecaprenyl diphosphate <-> 2 N-acetylmuramoyl-L-alanyl-D-isoglutaminyl-N-(β-D-asparaginyl)-L-lysyl-D-alanyl-D-alanine-diphosphoundecaprenyl-N-acetylglucosamine  (intracellular)
   Genes: MetaCyc_GHBR_2297_MONOMER or MetaCyc_GHBR_2681_MONOMER or MetaCyc_GHBR_4672_MONOMER

450. MNXR62278_i, EC 3.4.16.4
   H(+) + a peptidoglycan with D,D cross-link (S. aureus) + 4 D-alanine zwitterion + Undecaprenyl diphosphate <-> 2 a peptidoglycan dimer (S. aureus) + 3 H2O  (intracellular)
   Genes: MetaCyc_GHBR_2751_MONOMER

451. MNXR62347_i, EC 2.4.1.129
   H(+) + a peptidoglycan dimer (S. aureus) + Undecaprenyl diphosphate <-> 2 undecaprenyldiphospho-N-acetyl-(N-acetylglucosaminyl)muramoyl-L-alanyl-D-isoglutaminyl-(glycyl)5-L-lysyl-D-alanyl-D-alanine  (intracellular)
   Genes: MetaCyc_GHBR_2297_MONOMER or MetaCyc_GHBR_2681_MONOMER or MetaCyc_GHBR_4672_MONOMER

452. MNXR21181_i
   4 H2O + 2 a peptidoglycan dimer (mycobacteria) <-> H(+) + a peptidoglycan with L,D cross-links (mycobacteria) + 4 D-alanine zwitterion + ω, mono-trans,octa-cis-decaprenyl diphosphate  (intracellular)

453. MNXR21372_i, EC 2.4.1.-
   H(+) + ω, mono-trans,octa-cis-decaprenyl diphosphate + a peptidoglycan dimer (mycobacteria) <-> 2 N-acetylglucosamine--N-acetylmuramyl-(pentapeptide) pyrophosphoryl-decaprenol  (intracellular)
   Genes: MetaCyc_GHBR_2297_MONOMER or MetaCyc_GHBR_2681_MONOMER or MetaCyc_GHBR_4672_MONOMER

454. MNXR62270_i, EC 2.4.1.227
   H(+) + N-acetylglucosamine--N-acetylmuramyl-(pentapeptide) pyrophosphoryl-decaprenol + UDP <-> N-acetylmuramoyl-pentapeptide-diphospho-decaprenol + UDP-N-acetyl-alpha-D-glucosamine(2-)  (intracellular)
   Genes: MetaCyc_GHBR_2689_MONOMER

455. MNXR62269_i, EC 2.7.8.-
   UDP-N-acetylmuramoyl-L-alanyl-D-glutamyl-6-carboxy-L-lysyl-D-alanyl-D-alanine + trans,octacis-decaprenyl phosphate <-> N-acetylmuramoyl-pentapeptide-diphospho-decaprenol + UMP(2-)  (intracellular)
   Genes: MetaCyc_GHBR_2685_MONOMER

456. MNXR61617_i, EC 2.7.8.6
   UMP(2-) + α-D-galactosyl-diphosphoundecaprenol <-> ditrans,octacis-undecaprenyl phosphate + UDP-alpha-D-galactose  (intracellular)
   Genes: MetaCyc_GHBR_1813_MONOMER

457. MNXR37391_i, EC 2.7.8.13
   ditrans,octacis-undecaprenyl phosphate + UDP-N-acetylmuramoyl-L-alanyl-γ-D-glutamyl-L-lysyl-D-alanine <-> N-acetylmuramoyl-L-alanyl-γ-D-glutamyl-L-lysyl- D-alanyl-diphosphoundecaprenol + UMP(2-)  (intracellular)
   Genes: MetaCyc_GHBR_2685_MONOMER

458. MNXR62354_i, EC 2.4.1.227
   H(+) + N-acetylmuramoyl-L-alanyl-D-glutamyl-L-lysyl-D-alanine-diphosphoundecaprenyl-N-acetylglucosamine + UDP <-> N-acetylmuramoyl-L-alanyl-γ-D-glutamyl-L-lysyl- D-alanyl-diphosphoundecaprenol + UDP-N-acetyl-alpha-D-glucosamine(2-)  (intracellular)
   Genes: MetaCyc_GHBR_2689_MONOMER

459. MNXR36198_i, EC 2.7.8.13
   UDP-N-acetylmuramoyl-L-alanyl-gamma-D-glutamyl-L-lysyl-D-alanyl-D-alanine(3-) + ditrans,octacis-undecaprenyl phosphate <-> undecaprenyldiphosphonato-N-acetylmuramoyl-L-alanyl-D-gamma-glutamyl-L-lysyl-D-alanyl-D-alanine + UMP(2-)  (intracellular)
   Genes: MetaCyc_GHBR_2685_MONOMER

460. MNXR21182_i
   4 H2O + 2 a peptidoglycan dimer (mycobacteria) <-> H(+) + a peptidoglycan with D,D cross-links (mycobacteria) + 4 D-alanine zwitterion + ω, mono-trans,octa-cis-decaprenyl diphosphate  (intracellular)

461. MNXR63920_i, EC 2.4.1.129
   H(+) + a peptidoglycan dimer (meso-diaminopimelate containing) + Undecaprenyl diphosphate <-> 2 N-acetylmuramoyl-L-alanyl-D-glutamyl-meso-2,6-diaminopimelyl-D-alanyl-D-alanine-diphosphoundecaprenyl-N-acetylglucosamine  (intracellular)
   Genes: MetaCyc_GHBR_2297_MONOMER or MetaCyc_GHBR_2681_MONOMER or MetaCyc_GHBR_4672_MONOMER

462. MNXR61525_i, EC 2.4.1.129
   undecaprenyldiphosphonato-N-acetyl-(N-acetylglucosaminyl)muramoyl-L-alanyl-gamma-D-glutamyl-L-lysyl-D-alanyl-D-alanine + peptidoglycan <-> peptidoglycan + Undecaprenyl diphosphate  (intracellular)
   Genes: MetaCyc_GHBR_2297_MONOMER or MetaCyc_GHBR_2681_MONOMER or MetaCyc_GHBR_4672_MONOMER

463. MNXR61699_i, EC 3.2.1.17
   H2O + peptidoglycan <-> N-acetyl-D-glucosamine + a peptidoglycan with cleaved N-acetyl-glucosamine  (intracellular)
   Genes: MetaCyc_GHBR_3070_MONOMER

464. MNXR62645_i, EC 3.2.1.52
   H2O + beta-D-GlcpNAc-(1->4)-beta-D-GlcpNAc-(1->4)-beta-D-GlcpNAc <-> N-acetyl-D-glucosamine + N,N'-diacetylchitobiose  (intracellular)
   Genes: MetaCyc_GHBR_1014_MONOMER

465. MNXR62643_i, EC 3.2.1.14
   H2O + chitodextrin <-> N,N'-diacetylchitobiose  (intracellular)
   Genes: MetaCyc_GHBR_3656_MONOMER

466. MNXR62355_i, EC 2.4.1.129
   H(+) + a peptidoglycan dimer (tetrapeptide) + Undecaprenyl diphosphate <-> 2 N-acetylmuramoyl-L-alanyl-D-isoglutaminyl-N-(β-D-asparaginyl)-L-lysyl-D-alanine-diphosphoundecaprenyl-N-acetylglucosamine  (intracellular)
   Genes: MetaCyc_GHBR_2297_MONOMER or MetaCyc_GHBR_2681_MONOMER or MetaCyc_GHBR_4672_MONOMER

467. D-arabinose-5-phosphate aldose-ketose-isomerase (MNXR300_i), EC 5.3.1.13
   D-arabinose 5-phosphate <-> D-ribulose 5-phosphate(2-)  (intracellular)
   Genes: MetaCyc_GHBR_635_MONOMER

468. MNXR62026_i, EC 2.1.2.9
   (6S)-5,6,7,8-tetrahydrofolate + N-formylmethionyl-tRNA(fMet) <-> 10-formyltetrahydrofolate(2-) + L-methionyl-tRNA(fMet)  (intracellular)
   Genes: MetaCyc_GHBR_2899_MONOMER

469. MNXR62102_i, EC 2.5.1.17
   ATP + cob(I)yrinate a,c-diamide <-> adenosylcob(III)yrinate a,c-diamide + triphosphate(4-)  (intracellular)
   Genes: MetaCyc_GHBR_100_MONOMER

470. beta-Lactamhydrolase (MNXR37040_i), EC 3.5.2.6
   beta-lactam + H2O <-> a substituted β-amino acid  (intracellular)
   Genes: MetaCyc_GHBR_31_MONOMER or MetaCyc_GHBR_1727_MONOMER or MetaCyc_GHBR_1920_MONOMER or MetaCyc_GHBR_1991_MONOMER or MetaCyc_GHBR_2299_MONOMER or MetaCyc_GHBR_3211_MONOMER or MetaCyc_GHBR_3223_MONOMER or MetaCyc_GHBR_1140_MONOMER

471. MNXR23659_i, EC 2.3.2.2
   hypoglycin A + glutathione <-> hypoglycin B + L-cysteinylglycine  (intracellular)
   Genes: MetaCyc_GHBR_3100_MONOMER

472. MNXR9881_i, EC 3.6.1.5
   2 H2O + CTP(3-) <-> H(+) + 2 H(+) + CMP + 2 phosphate  (intracellular)

473. MNXR61689_i, EC 3.2.1.14
   H2O + chitin <-> chitodextrin  (intracellular)
   Genes: MetaCyc_GHBR_3656_MONOMER

474. MNXR62644_i, EC 3.2.1.14
   H2O + chitodextrin <-> beta-D-GlcpNAc-(1->4)-beta-D-GlcpNAc-(1->4)-beta-D-GlcpNAc  (intracellular)
   Genes: MetaCyc_GHBR_3656_MONOMER

475. MNXR2316_i, EC 6.3.3.2
   (6R)-5,10-methenyltetrahydrofolate + ADP + phosphate <-> (6S)-5-formyltetrahydrofolate(2-) + ATP  (intracellular)

476. MNXR20028_i, EC 4.2.99.18
   a 3'-terminal unsaturated sugar + a 5'-phosphopolynucleotide <-> a DNA containing abasic site  (intracellular)
   Genes: MetaCyc_GHBR_1528_MONOMER or MetaCyc_GHBR_1969_MONOMER

477. MNXR19655_i, EC 3.1.22.4
   DNA combined with exogenous DNA to form a recombinational junction <-> resolution of recombinational junction formation of two intact strands  (intracellular)
   Genes: MetaCyc_GHBR_3594_MONOMER or MetaCyc_GHBR_2503_MONOMER

478. MNXR61873_i, EC 3.1.1.29
   H2O + N-substituted aminoacyl-tRNA <-> an N-substituted amino acid + polynucleotide  (intracellular)
   Genes: MetaCyc_GHBR_2333_MONOMER

479. MNXR19809_i, EC 3.2.1.99
   a (1->5)-α-L-arabinan oligosaccharide <-> an L-arabinan + H2O  (intracellular)
   Genes: MetaCyc_GHBR_1421_MONOMER

480. MNXR61714_i, EC 3.2.1.55
   H2O + a (1->5)-α-L-arabinan oligosaccharide <-> beta-L-arabinofuranose  (intracellular)
   Genes: MetaCyc_GHBR_3178_MONOMER or MetaCyc_GHBR_331_MONOMER or MetaCyc_GHBR_334_MONOMER or MetaCyc_GHBR_379_MONOMER or MetaCyc_GHBR_1396_MONOMER or MetaCyc_GHBR_1405_MONOMER or MetaCyc_GHBR_1423_MONOMER or MetaCyc_GHBR_1856_MONOMER or MetaCyc_GHBR_2581_MONOMER or MetaCyc_GHBR_3269_MONOMER or MetaCyc_GHBR_3273_MONOMER or MetaCyc_GHBR_3285_MONOMER or MetaCyc_GHBR_3286_MONOMER or MetaCyc_GHBR_3610_MONOMER or MetaCyc_GHBR_4404_MONOMER

481. MNXR24190_i, EC 6.5.1.-
   a 3' half-tRNA molecule with a hydroxyl on its 5' end <-> a ligated tRNA  (intracellular)
   Genes: MetaCyc_GHBR_2067_MONOMER

482. MNXR56429_i, EC 3.1.3.3
   H(+) + serine zwitterion + phosphate <-> H(+) + O-phosphonatooxyserine(2-) + H2O  (intracellular)
   Genes: MetaCyc_GHBR_3789_MONOMER

483. MNXR24324_i, EC 3.1.13.1
   AMP + RNase II substrate with no poly-A tail <-> RNase II poly-A substrate mRNA  (intracellular)
   Genes: MetaCyc_GHBR_297_MONOMER or MetaCyc_GHBR_2716_MONOMER

484. MNXR58022_i, EC 3.1.3.25
   H2O + 1D-myo-inositol 6-phosphate(2-) <-> myo-inositol + phosphate  (intracellular)
   Genes: MetaCyc_GHBR_284_MONOMER or MetaCyc_GHBR_337_MONOMER

485. MNXR63326_i
   H2O + 1D-myo-inositol (2) monophosphate <-> myo-inositol + phosphate  (intracellular)

486. MNXR37344_i, EC 3.1.3.25
   H2O + myo-inositol monophosphate <-> myo-inositol + phosphate  (intracellular)
   Genes: MetaCyc_GHBR_284_MONOMER or MetaCyc_GHBR_337_MONOMER

487. MNXR62244_i, EC 3.1.3.25
   myo-inositol + phosphate <-> 1D-myo-inositol (5)-monophosphate + H2O  (intracellular)
   Genes: MetaCyc_GHBR_284_MONOMER or MetaCyc_GHBR_337_MONOMER

488. MNXR62032_i, EC 5.1.99.1
   (S)-methylmalonyl-CoA <-> (R)-methylmalonyl-CoA  (intracellular)
   Genes: MetaCyc_GHBR_3367_MONOMER

489. MNXR63873_i, EC 2.7.7.-
   single-stranded DNA <-> a short RNA Segment  (intracellular)
   Genes: MetaCyc_GHBR_4664_MONOMER

490. MNXR5372_i, EC 2.7.1.17
   H(+) + D-xylulose 5-phosphate(2-) + ADP <-> ATP + D-xylulose  (intracellular)
   Genes: MetaCyc_GHBR_3624_MONOMER

491. MNXR32942_i, EC 5.3.1.5
   aldehydo-D-xylose <-> D-xylulose  (intracellular)
   Genes: MetaCyc_GHBR_1795_MONOMER

492. MNXR20567_i, EC 2.7.1.59
   H(+) + N-acetyl-D-glucosamine 6-phosphate + ADP <-> N-acetyl-beta-D-glucosamine + ATP  (intracellular)

493. MNXR63890_i, EC 3.2.1.52
   N-acetyl-beta-D-glucosamine + 1,6-anhydro-N-acetyl-beta-muramate <-> N-acetyl-β-D-glucosamine(anhydrous)-N-acetylmuramate + H2O  (intracellular)
   Genes: MetaCyc_GHBR_1014_MONOMER

494. MNXR24228_i, EC 3.5.1.28
   GlcNAc-1,6-anhMurNAc-L-Ala-γ-D-Glu-DAP-D-Ala + H2O <-> N-acetyl-β-D-glucosamine(anhydrous)-N-acetylmuramate + L-alanyl-gamma-D-glutamyl-meso-diaminopimelate-D-alanine  (intracellular)
   Genes: MetaCyc_GHBR_971_MONOMER or MetaCyc_GHBR_592_MONOMER or MetaCyc_GHBR_4619_MONOMER

495. MNXR61929_i, EC 4.1.99.3
   cyclobutadipyrimidine <-> DNA-Adjacent-Pyrimidines  (intracellular)
   Genes: MetaCyc_GHBR_2718_MONOMER

496. MNXR5448_i, EC 2.7.1.16
   H(+) + ADP + L-ribulose 5-phosphate(2-) <-> ATP + L-ribulose  (intracellular)
   Genes: MetaCyc_GHBR_1414_MONOMER

497. MNXR5440_i, EC 5.3.1.4
   L-ribulose <-> L-arabinopyranose  (intracellular)
   Genes: MetaCyc_GHBR_1413_MONOMER

498. MNXR61726_i, EC 3.2.1.78
   H2O + mannan <-> mannotetraose  (intracellular)
   Genes: MetaCyc_GHBR_33_MONOMER or MetaCyc_GHBR_3778_MONOMER

499. MNXR24256_i, EC 5.1.3.-, 5.1.3.n3
   beta-L-rhamnopyranose <-> alpha-L-rhamnopyranose  (intracellular)
   Genes: MetaCyc_GHBR_1388_MONOMER

500. MNXR61707_i, EC 3.2.1.40
   A + alpha-L-rhamnopyranose <-> an α L-rhamnoside + H2O  (intracellular)
   Genes: MetaCyc_GHBR_2961_MONOMER or MetaCyc_GHBR_3121_MONOMER or MetaCyc_GHBR_3780_MONOMER

501. D-glycero-beta-D-manno-heptose-7-phosphate aldose-ketose-isomerase (MNXR19002_i), EC 5.3.1.28
   sedoheptulose 7-phosphate(2-) <-> D-glycero-D-manno-heptose 7-phosphate  (intracellular)
   Genes: MetaCyc_GHBR_455_MONOMER or MetaCyc_GHBR_2974_MONOMER

502. MNXR24138_i, EC 4.2.99.18
   a DNA containing a apyrimidinic site <-> a damaged DNA pyrimidine  (intracellular)
   Genes: MetaCyc_GHBR_1528_MONOMER or MetaCyc_GHBR_1969_MONOMER

503. MNXR19906_i, EC 3.4.21.88
   cleaved repressor LexA <-> repressor LexA  (intracellular)
   Genes: MetaCyc_GHBR_4123_MONOMER

504. MNXR61712_i, EC 3.2.1.52
   an N-acetyl-β-D-hexosaminide + H2O <-> an N-acetyl-β-D-hexosamine + A  (intracellular)
   Genes: MetaCyc_GHBR_1014_MONOMER

505. MNXR49662_i, EC 3.2.1.4
   cellodextrin <-> cellulose + H2O  (intracellular)
   Genes: MetaCyc_GHBR_121_MONOMER or MetaCyc_GHBR_274_MONOMER or MetaCyc_GHBR_363_MONOMER or MetaCyc_GHBR_710_MONOMER or MetaCyc_GHBR_826_MONOMER or MetaCyc_GHBR_996_MONOMER or MetaCyc_GHBR_1001_MONOMER or MetaCyc_GHBR_1118_MONOMER or MetaCyc_GHBR_1199_MONOMER or MetaCyc_GHBR_1281_MONOMER or MetaCyc_GHBR_1300_MONOMER or MetaCyc_GHBR_1313_MONOMER or MetaCyc_GHBR_1385_MONOMER or MetaCyc_GHBR_1392_MONOMER or MetaCyc_GHBR_1406_MONOMER or MetaCyc_GHBR_1930_MONOMER or MetaCyc_GHBR_2093_MONOMER or MetaCyc_GHBR_2160_MONOMER or MetaCyc_GHBR_2167_MONOMER or MetaCyc_GHBR_2310_MONOMER or MetaCyc_GHBR_2325_MONOMER or MetaCyc_GHBR_2361_MONOMER or MetaCyc_GHBR_2797_MONOMER or MetaCyc_GHBR_2987_MONOMER or MetaCyc_GHBR_3152_MONOMER or MetaCyc_GHBR_3168_MONOMER or MetaCyc_GHBR_3190_MONOMER or MetaCyc_GHBR_3268_MONOMER or MetaCyc_GHBR_3270_MONOMER or MetaCyc_GHBR_3282_MONOMER or MetaCyc_GHBR_3289_MONOMER or MetaCyc_GHBR_3298_MONOMER or MetaCyc_GHBR_3378_MONOMER or MetaCyc_GHBR_3413_MONOMER or MetaCyc_GHBR_3440_MONOMER or MetaCyc_GHBR_3679_MONOMER or MetaCyc_GHBR_3687_MONOMER or MetaCyc_GHBR_3688_MONOMER or MetaCyc_GHBR_3727_MONOMER or MetaCyc_GHBR_3768_MONOMER or MetaCyc_GHBR_3782_MONOMER or MetaCyc_GHBR_3970_MONOMER or MetaCyc_GHBR_4152_MONOMER or MetaCyc_GHBR_4353_MONOMER or MetaCyc_GHBR_4357_MONOMER or MetaCyc_GHBR_4382_MONOMER or MetaCyc_GHBR_4383_MONOMER or MetaCyc_GHBR_4390_MONOMER or MetaCyc_GHBR_4584_MONOMER or MetaCyc_GHBR_4680_MONOMER

506. MNXR37225_i, EC 3.1.1.11
   H2O + a pectin <-> methanol + a pectate  (intracellular)
   Genes: MetaCyc_GHBR_4157_MONOMER or MetaCyc_GHBR_4341_MONOMER

507. MNXR20019_i, EC 4.2.2.2
   a pectate <-> a pectate + a pectate oligosaccharide with 4-(4-deoxy-α-D-galact-4-enuronosyl)-D-galacturonate end  (intracellular)
   Genes: MetaCyc_GHBR_384_MONOMER or MetaCyc_GHBR_4349_MONOMER or MetaCyc_GHBR_1970_MONOMER

508. MNXR14921_i, EC 3.2.1.67
   a pectate + D-galacturonate <-> a pectate + H2O  (intracellular)
   Genes: MetaCyc_GHBR_3396_MONOMER

509. MNXR19798_i, EC 3.2.1.82
   a pectate + H2O <-> a pectate + alpha-D,alpha-D-digalacturonate  (intracellular)
   Genes: MetaCyc_GHBR_3783_MONOMER

510. MNXR21002_i, EC 3.1.1.1
   H(+) + methanol + indole-3-acetate <-> methyl indole-3-acetate + H2O  (intracellular)
   Genes: MetaCyc_GHBR_3287_MONOMER

511. MNXR24752_i, EC 3.1.1.1
   H(+) + methanol + salicylate <-> methyl salicylate + H2O  (intracellular)
   Genes: MetaCyc_GHBR_3287_MONOMER

512. MNXR22497_i, EC 3.1.1.11
   methanol + a homogalacturonan <-> methylesterified 1,4-α-D-galacturonosyl + H2O  (intracellular)
   Genes: MetaCyc_GHBR_4157_MONOMER or MetaCyc_GHBR_4341_MONOMER

513. MNXR62209_i, EC 3.1.1.1
   H2O + methyl (-)-jasmonate <-> H(+) + methanol + jasmonate  (intracellular)
   Genes: MetaCyc_GHBR_3287_MONOMER

514. MNXR22021_i, EC 3.1.1.1
   H2O + salicyl-6-hydroxy-2-cyclohexene-on-oyl <-> H(+) + salicyl alcohol + 6-hydroxy-2-cyclohexen-one-carboxylate  (intracellular)
   Genes: MetaCyc_GHBR_3287_MONOMER

515. MNXR22022_i, EC 3.1.1.1
   H2O + benzyl-6-hydroxy-2-cyclohexene-on-oyl <-> H(+) + benzyl alcohol + 6-hydroxy-2-cyclohexen-one-carboxylate  (intracellular)
   Genes: MetaCyc_GHBR_3287_MONOMER

516. MNXR61838_i, EC 5.99.1.3
   ATP + double-stranded DNA <-> a negatively supercoiled DNA + ADP + phosphate  (intracellular)
   Genes: MetaCyc_GHBR_105_MONOMER or MetaCyc_GHBR_664_MONOMER or MetaCyc_GHBR_665_MONOMER

517. MNXR20040_i, EC 5.99.1.2
   a negatively supercoiled DNA <-> a relaxed DNA  (intracellular)
   Genes: MetaCyc_GHBR_107_MONOMER or MetaCyc_GHBR_1169_MONOMER or MetaCyc_GHBR_3056_MONOMER or MetaCyc_GHBR_3501_MONOMER

518. MNXR24139_i, EC 3.2.2.23
   an AP(apurinic or apyrimidinic) site created by glycosylic bond cleavage <-> a damaged DNA (purine or pyrimidine)  (intracellular)
   Genes: MetaCyc_GHBR_1661_MONOMER or MetaCyc_GHBR_2423_MONOMER

519. MNXR48354_i, EC 5.4.99.12
   a tRNA pseudouridine38-40 <-> a tRNA uridine38-40  (intracellular)
   Genes: MetaCyc_GHBR_2873_MONOMER or MetaCyc_GHBR_3592_MONOMER

520. MNXR62415_i, EC 3.2.1.52
   H2O + an N-acetyl-D-galactosalaminyl-[glycoprotein] <-> Polysaccharide + N-acetyl-beta-D-galactosamine  (intracellular)
   Genes: MetaCyc_GHBR_1014_MONOMER

521. MNXR21971_i, EC 3.2.1.179
   N-acetyl-beta-D-galactosamine + 5-dehydro-4-deoxy-D-glucuronate <-> 4-deoxy-beta-D-gluc-4-enuronosyl-(1->3)-N-acetyl-D-galactosamine + H2O  (intracellular)
   Genes: MetaCyc_GHBR_320_MONOMER

522. 4-Deoxy-beta-D-gluc-4-enuronosyl-(1,3)-N-acetyl-D-galactosamine-4-sulfate 4-sulfohydrolase (MNXR15342_i), EC 3.1.6.9
   H2O + 2-acetamido-2-deoxy-3-O-(4-deoxy-alpha-L-threo-hex-4-enopyranosyluronate)-4-O-sulfonato-D-galactopyranose(2-) <-> H(+) + 4-deoxy-beta-D-gluc-4-enuronosyl-(1->3)-N-acetyl-D-galactosamine + sulfate  (intracellular)

523. 4-Deoxy-beta-D-gluc-4-enuronosyl-(1,3)-N-acetyl-D-galactosamine-6-sulfate 6-sulfohydrolase (MNXR15343_i), EC 3.1.6.10
   H2O + 2-acetamido-2-deoxy-3-O-(4-deoxy-alpha-L-threo-hex-4-enopyranosyluronate)-6-O-sulfonato-D-galactopyranose(2-) <-> H(+) + 4-deoxy-beta-D-gluc-4-enuronosyl-(1->3)-N-acetyl-D-galactosamine + sulfate  (intracellular)

524. aryl-sulfate sulfohydrolase (MNXR59230_i), EC 3.1.6.1
   H(+) + phenol + sulfate <-> aryl sulfate + H2O  (intracellular)
   Genes: MetaCyc_GHBR_95_MONOMER or MetaCyc_GHBR_1436_MONOMER

525. MNXR22478_i, EC 3.2.1.1
   starch + H2O <-> a large-branched glucan  (intracellular)
   Genes: MetaCyc_GHBR_346_MONOMER or MetaCyc_GHBR_876_MONOMER or MetaCyc_GHBR_878_MONOMER or MetaCyc_GHBR_1134_MONOMER

526. MNXR36807_i, EC 2.6.1.50
   1-ammonio-1-deoxy-scyllo-inositol + 2-oxoglutaramate <-> L-glutamine zwitterion + 2D-2,3,5/4,6-pentahydroxycyclohexanone  (intracellular)
   Genes: MetaCyc_GHBR_2948_MONOMER or MetaCyc_GHBR_2949_MONOMER or MetaCyc_GHBR_3538_MONOMER

527. MNXR2850_i, EC 5.3.1.12
   D-galacturonate <-> D-tagaturonate  (intracellular)
   Genes: MetaCyc_GHBR_4361_MONOMER

528. MNXR61727_i, EC 3.2.1.8
   H2O + a (1→4)-β-D-xylan <-> xylotetraose  (intracellular)
   Genes: MetaCyc_GHBR_2042_MONOMER or MetaCyc_GHBR_4606_MONOMER or MetaCyc_GHBR_1130_MONOMER or MetaCyc_GHBR_2273_MONOMER

529. MNXR61705_i, EC 3.2.1.37
   H2O + xylotetraose <-> beta-D-xylose  (intracellular)
   Genes: MetaCyc_GHBR_3284_MONOMER or MetaCyc_GHBR_2305_MONOMER or MetaCyc_GHBR_4380_MONOMER

530. MNXR61729_i, EC 3.2.1.89
   H2O + a plant arabinogalactan type I <-> a galactotetraose  (intracellular)
   Genes: MetaCyc_GHBR_1188_MONOMER or MetaCyc_GHBR_2089_MONOMER

531. MNXR23435_i, EC 3.1.3.1
   ethanol + phosphate <-> ethyl phosphate(2-) + H2O  (intracellular)
   Genes: MetaCyc_GHBR_1478_MONOMER

532. MNXR63859_i, EC 3.1.11.5
   double-stranded DNA <-> a 5'-phosphooligonucleotide  (intracellular)
   Genes: MetaCyc_GHBR_4697_MONOMER

533. MNXR63871_i
   ADP + single-stranded DNA + phosphate <-> a supercoiled duplex DNA + ATP  (intracellular)
   Genes: MetaCyc_GHBR_2380_MONOMER or MetaCyc_GHBR_2567_MONOMER or MetaCyc_GHBR_3421_MONOMER or MetaCyc_GHBR_3550_MONOMER or MetaCyc_GHBR_3752_MONOMER

534. MNXR49336_i, EC 5.2.1.8
   peptidylproline (ω = 180) <-> peptidylproline (ω = 0)  (intracellular)
   Genes: MetaCyc_GHBR_34_MONOMER or MetaCyc_GHBR_72_MONOMER or MetaCyc_GHBR_521_MONOMER or MetaCyc_GHBR_950_MONOMER or MetaCyc_GHBR_1512_MONOMER or MetaCyc_GHBR_2231_MONOMER or MetaCyc_GHBR_2373_MONOMER or MetaCyc_GHBR_2500_MONOMER or MetaCyc_GHBR_3046_MONOMER or MetaCyc_GHBR_4089_MONOMER or MetaCyc_GHBR_1513_MONOMER

535. MNXR61487_i, EC 2.1.1.63
   a DNA containing 6-O-methylguanine + peptidyl-cysteine <-> DNA (without 6-O-methylguanine) + a protein-S-methyl-L-cysteine  (intracellular)
   Genes: MetaCyc_GHBR_794_MONOMER

536. ATP:protein phosphotransferase (MNXR59119_i), EC 2.7.1.13, 2.7.11.1, 2.7.11.10, 2.7.11.11, 2.7.11.12, 2.7.11.13, 2.7.11.17, 2.7.11.21, 2.7.11.22, 2.7.11.24, 2.7.11.25, 2.7.11.30, 2.7.11.8, 2.7.11.9, 2.7.12.1, 2.7.12.2
   ATP + protein polypeptide chain <-> a phosphoprotein + ADP  (intracellular)
   Genes: MetaCyc_GHBR_1420_MONOMER or MetaCyc_GHBR_2704_MONOMER or MetaCyc_GHBR_4277_MONOMER or MetaCyc_GHBR_4308_MONOMER or MetaCyc_GHBR_1131_MONOMER or MetaCyc_GHBR_1264_MONOMER or MetaCyc_GHBR_2593_MONOMER or MetaCyc_GHBR_3570_MONOMER

537. MNXR63856_i
   sn-glycerol 1-phosphate(2-) + a diacylglycerol prolipoprotein <-> a prolipoprotein + sn-glycerol 3-phosphate(2-)  (intracellular)
   Genes: MetaCyc_GHBR_3427_MONOMER

538. MNXR19533_i, EC 2.5.1.46
   H(+) + an [eIF5A-precursor]-deoxyhypusine + propane-1,3-diamine <-> spermidine(3+) + an [eIF5A-precursor]-lysine  (intracellular)
   Genes: MetaCyc_GHBR_1660_MONOMER

539. BIOMASS_REACTION
   glycine + L-tyrosine zwitterion + L-aspartate(1-) + L-lysinium(1+) + L-threonine zwitterion + L-isoleucine zwitterion + L-leucine zwitterion + L-valine zwitterion + L-argininium(1+) + L-asparagine zwitterion + glutamate(1-) + L-glutamine zwitterion + L-proline + L-histidine zwitterion + L-alanine zwitterion + L-serine + L-cysteine zwitterion + L-methionine zwitterion + L-phenylalanine + L-tryptophan zwitterion + AMP + GMP(3-) + CMP + UMP(2-) + dAMP + dGMP(2-) + dCMP(2-) + dTMP + glycogen + ATP -> ADP + phosphate + biomass  (biomass)

540. MNXR36972_i, EC 4.2.2.19, 4.2.2.20
   2-acetamido-2-deoxy-3-O-(4-deoxy-alpha-L-threo-hex-4-enopyranosyluronate)-4-O-sulfonato-D-galactopyranose(2-) <-> dermatan sulfate  (intracellular)

541. MNXR37431_i, EC 4.2.2.21
   2-acetamido-2-deoxy-3-O-(4-deoxy-alpha-L-threo-hex-4-enopyranosyluronate)-4-O-sulfonato-D-galactopyranose(2-) + dermatan sulfate <-> dermatan sulfate  (intracellular)

542. MNXR24798_i, EC 2.7.8.12
   a prenyl-P-P-GlcNAc-ManNAc-P-Gro-(P-Gro)n + CDP-glycerol(2-) <-> a prenyl-P-P-GlcNAc-ManNAc-P-Gro-(P-Gro)n + CMP  (intracellular)
   Genes: MetaCyc_GHBR_4224_MONOMER

543. MNXR36974_i, EC 4.2.2.21
   chondroitin 4'-sulfate <-> 2-acetamido-2-deoxy-3-O-(4-deoxy-alpha-L-threo-hex-4-enopyranosyluronate)-4-O-sulfonato-D-galactopyranose(2-) + chondroitin 4'-sulfate  (intracellular)

544. MNXR36973_i, EC 4.2.2.20, 4.2.2.5
   chondroitin 4'-sulfate <-> 2-acetamido-2-deoxy-3-O-(4-deoxy-alpha-L-threo-hex-4-enopyranosyluronate)-4-O-sulfonato-D-galactopyranose(2-)  (intracellular)
   Genes: MetaCyc_GHBR_4393_MONOMER

545. MNXR20759_i, EC 5.3.2.5
   H(+) + 5-(methylsulfanyl)-2,3-dioxopentyl phosphate(2-) <-> 5-(methylsulfanyl)-2,3-dioxopentyl phosphate(2-)  (intracellular)

546. MNXR62405_i, EC 4.2.2.20, 4.2.2.5
   chondroitin 6'-sulfate <-> 2-acetamido-2-deoxy-3-O-(4-deoxy-alpha-L-threo-hex-4-enopyranosyluronate)-6-O-sulfonato-D-galactopyranose(2-)  (intracellular)
   Genes: MetaCyc_GHBR_4393_MONOMER

547. MNXR21970_i, EC 3.2.1.180
   H2O + 2-acetamido-2-deoxy-3-O-(4-deoxy-alpha-L-threo-hex-4-enopyranosyluronate)-6-O-sulfonato-D-galactopyranose(2-) <-> N-acetyl-beta-D-galactosamine 6-sulfate + 5-dehydro-4-deoxy-D-glucuronate  (intracellular)
   Genes: MetaCyc_GHBR_320_MONOMER

548. MNXR62413_i, EC 4.2.2.21
   chondroitin 6'-sulfate <-> 2-acetamido-2-deoxy-3-O-(4-deoxy-alpha-L-threo-hex-4-enopyranosyluronate)-6-O-sulfonato-D-galactopyranose(2-) + chondroitin 6'-sulfate  (intracellular)

549. MNXR20651_i, EC 2.7.4.1
   ATP + long chain polyphosphate <-> long chain polyphosphate + ADP  (intracellular)
   Genes: MetaCyc_GHBR_3151_MONOMER

550. MNXR24216_i, EC 3.2.2.20
   3-methyladenine + a DNA containing a purinic site <-> a DNA with alkylated adenine + H2O  (intracellular)
   Genes: MetaCyc_GHBR_4172_MONOMER

551. 3.2.2.20-RXN (_3.2.2.20-RXN)
   a DNA with alkylated adenine <-> a DNA containing a purinic site + 3-methyladenine  (intracellular)
   Genes: MetaCyc_GHBR_4172_MONOMER

552. MNXR49456_i
   7,7',9,9'-tetra-cis-lycopene + an electron-transfer-related quinol <-> an electron-transfer-related quinone + 7,9,9'-tri-cis-neurosporene  (intracellular)
   Genes: MetaCyc_GHBR_4203_MONOMER

553. MNXR49455_i
   9,9'-di-cis-zeta-carotene + an electron-transfer-related quinone <-> 7,9,9'-tri-cis-neurosporene + an electron-transfer-related quinol  (intracellular)
   Genes: MetaCyc_GHBR_4203_MONOMER

554. MNXR49572_i, EC 1.3.5.6
   9,9'-di-cis-zeta-carotene + 2 an electron-transfer-related quinone <-> 7,7',9,9'-tetra-cis-lycopene + 2 an electron-transfer-related quinol  (intracellular)
   Genes: MetaCyc_GHBR_4203_MONOMER